Path2Models BMID000000140601: Selenocompound metabolism
Organism: Thermodesulfobium narugense DSM 14796
8 reactions and 11 genes.
The model assigns no subsystems; reactions are grouped by the KEGG pathway of their KEGG reaction, so a group may be only a fragment of its pathway. Arrows are two-way because the pipeline did not curate directions.

reaction | equation | compartment | EC | gene rule | PMID
MNXR15372_i: Hydrogen selenide:NADP+ oxidoreductase | 2 H(+) + 3 H2O + 3 NADP(+) + hydrogen selenide ⇌ 5 H(+) + selenous acid + 3 NADPH | intracellular | 1.8.1.2, 1.8.1.9 | Thena_0470 or Thena_0898 | -
MNXR61124_i: R09367 | H(+) + selenous acid + 4 glutathione ⇌ glutathione disulfide(2-) + 3 H2O + selenodiglutathione(2-) | intracellular | - | - | -
MNXR4805_i: ATP:selenide, water phosphotransferase | H2O + ATP + hydrogen selenide ⇌ H(+) + selenophosphate + AMP + phosphate | intracellular | 2.7.9.3 | Thena_1554 or MetaCyc_GH4R_1605_MONOMER | -
MNXR55909_i: selenophosphate:L-seryl-tRNASec selenium transferase | H(+) + phosphate + L-selenocysteinyl-tRNA(Sec) ⇌ selenophosphate + L-seryl-tRNA(Sec) | intracellular | 2.9.1.1 | Thena_1119 or MetaCyc_GH4R_1161_MONOMER | -
MNXR55908_i: ATP:selenate adenylyltransferase | 2 H(+) + selenic acid + ATP ⇌ 2 H(+) + diphosphate(3-) + adenosine 5'-phosphoselenate | intracellular | 2.7.7.4 | Thena_1601 or MetaCyc_GH4R_1655_MONOMER | -
MNXR59708_i: Selenomethionine:tRNAMet ligase (AMP-forming) | diphosphate(3-) + AMP + Sem-tRNA(Met) ⇌ L-selenomethionine + ATP + tRNA(Met) | intracellular | 6.1.1.10 | Thena_0220 | -
MNXR61122_i: 5-methyltetrahydropteroyltri-L-glutamate:L-selenohomocysteine Se-methyltransferase | 5 H(+) + L-selenomethionine + tetrahydropteroyltri-L-glutamate(4-) ⇌ 5 H(+) + selenohomocysteine + 5-methyltetrahydropteroyltri-L-glutamate(4-) | intracellular | 2.1.1.13, 2.1.1.14 | Thena_1374 or MetaCyc_GH4R_1423_MONOMER | -
MNXR61128_i: methaneselenol:NADP+ oxidoreductase | 2 H2O + 2 NADP(+) + methylselenol ⇌ 2 H(+) + Methylselenic acid + 2 NADPH | intracellular | 1.8.1.9 | Thena_0470 or Thena_0898 | -